GCF_012317185.1 (pascalaldo/bigg_models_data): Nucleotides and nucleic acids
Organism: an organism or community that the file does not name
7 reactions and 3 genes.
The model file names no subsystems; reactions are grouped by the subsystem or pathway that their identifiers have in BiGG, VMH, KEGG or MetaCyc, so a group may be only a fragment of its pathway.

- ATP + Deoxycytidine -> ADP + DCMP + H+ in the cytosol. Deoxycytidine kinase (EC 2.7.1.145, 2.7.1.213, 2.7.1.74), encoded by CLOINNGCF_012317185_12210. Rhea 46040, 46041; KEGG R01666; MetaNetX MNXR95433.
- GTP + NAD+ -> GDP + H+ + NADP+ in the cytosol. NAD kinase  GTP (EC 2.7.1.23), encoded by CLOINNGCF_012317185_00080. MetaNetX MNXR101883.
- DATP + NAD+ -> DADP + H+ + NADP+ in the cytosol. NAD kinase  dATP (EC 2.7.1.23), encoded by CLOINNGCF_012317185_00080. MetaNetX MNXR101884.
- DGTP + NAD+ -> DGDP + H+ + NADP+ in the cytosol. NAD kinase  dGTP (EC 2.7.1.23), encoded by CLOINNGCF_012317185_00080. MetaNetX MNXR101885.
- DCTP + NAD+ -> DCDP + H+ + NADP+ in the cytosol. NAD kinase  dCTP (EC 2.7.1.23), encoded by CLOINNGCF_012317185_00080. MetaNetX MNXR101886.
- DTTP + NAD+ -> DTDP + H+ + NADP+ in the cytosol. NAD kinase  dTTP (EC 2.7.1.23), encoded by CLOINNGCF_012317185_00080. MetaNetX MNXR101887.
- ATP + 2-(Formamido)-N1-(5-phospho-D-ribosyl)acetamidine -> ADP + 5-amino-1-(5-phospho-D-ribosyl)imidazole + H+ + Phosphate in the cytosol. Phosphoribosylaminoimidazole synthetase (EC 6.3.3.1), encoded by CLOINNGCF_012317185_00345. Rhea 23032, 23033; MetaNetX MNXR138720.